GCA_000012845.1 (dienerlab/2026_strain_course): 4,5-dichlorocatechol degradation
Organism: an organism or community that the file does not name
3 reactions and 1 gene.

1. 3-oxoadipate:NAD+ oxidoreductase (rxn02141_c0), EC 1.3.1.32
   H+ + NADH + Maleylacetate -> NAD + 3-Oxoadipate  (cytosol)
   Genes: CP000140_1_2118

2. 3-oxoadipate:NADP+ oxidoreductase (rxn02142_c0), EC 1.3.1.32
   H+ + NADPH + Maleylacetate -> NADP + 3-Oxoadipate  (cytosol)
   Genes: CP000140_1_2118

3. maleylacetate reductase (rxn16086_c0), EC 1.3.1.32
   H+ + NADH + 5-Methylmaleylacetate -> NAD + 2-Methyl-3-oxoadipate  (cytosol)
   Genes: CP000140_1_2118